Phycisphaera-mikurensis (paromita98/RECONSTRUCTION-OF-GENOME-SCALE-METABOLIC-MODEL): L-isoleucine biosynthesis II
Organism: Phycisphaera mikurensis
16 reactions and 5 genes.

1. L-Leucine:2-oxoglutarate aminotransferase, EC 2.6.1.42
   2-Oxoglutarate + L-Leucine ⇌ L-Glutamate + 4MOP  (cytosol)
   KEGG R01090; MetaNetX MNXR96229

2. L-Valine:2-oxoglutarate aminotransferase, EC 2.6.1.42
   2-Oxoglutarate + L-Valine ⇌ L-Glutamate + 3-Methyl-2-oxobutanoate  (cytosol)
   KEGG R01214; MetaNetX MNXR96230

3. L-Isoleucine:2-oxoglutarate aminotransferase, EC 2.6.1.42
   2-Oxoglutarate + L-Isoleucine ⇌ L-Glutamate + 3MOP  (cytosol)
   KEGG R02199; MetaNetX MNXR96228

4. 2,3-Dihydroxy-3-methylbutanoate hydro-lyase, EC 4.2.1.9
   2,3-Dihydroxy-isovalerate → H2O + 3-Methyl-2-oxobutanoate  (cytosol)
   Genes: NC_017080_1_2591781_2593451
   KEGG R01209; MetaNetX MNXR106867

5. (R)-2-Methylmalate hydro-lyase, EC 4.2.1.35
   D-Citramalate ⇌ H2O + Citraconate  (cytosol)
   Genes: NC_017080_1_2174414_2175802
   KEGG R03896; MetaNetX MNXR108509

6. (R)-2,3-Dihydroxy-3-methylbutanoate hydro-lyase, EC 4.2.1.9
   (2R)-2,3-dihydroxy-3-methylbutanoate → H2O + 3-Methyl-2-oxobutanoate  (cytosol)
   Genes: NC_017080_1_2591781_2593451

7. pyruvate:pyruvate acetaldehydetransferase (decarboxylating), EC 2.2.1.6, 4.1.3.18
   2 Pyruvate + H+ → CO2 + ALCTT  (cytosol)
   Genes: NC_017080_1_2237803_2239542
   KEGG R00006; MetaNetX MNXR106335

8. 2-Acetolactate pyruvate-lyase (carboxylating), EC 2.2.1.6, 4.1.3.18
   ALCTT + TPP ⇌ Pyruvate + 2-Hydroxyethyl-ThPP  (cytosol)
   Genes: NC_017080_1_2237803_2239542
   KEGG R03050; MetaNetX MNXR107912

9. pyruvate:thiamin diphosphate acetaldehydetransferase (decarboxylating), EC 2.2.1.6, 4.1.3.18
   Pyruvate + H+ + TPP → CO2 + 2-Hydroxyethyl-ThPP  (cytosol)
   Genes: NC_017080_1_2237803_2239542 and NC_017080_1_33250_32198
   KEGG R00014; MetaNetX MNXR102428

10. (S)-2-Aceto-2-hydroxybutanoate pyruvate-lyase (carboxylating), EC 2.2.1.6, 4.1.3.18
   2-Hydroxyethyl-ThPP + 2-Oxobutyrate ⇌ TPP + 2-Aceto-2-hydroxybutanoate  (cytosol)
   Genes: NC_017080_1_2237803_2239542

11. (S)-2-Acetolactate pyruvate-lyase (carboxylating), EC 2.2.1.6, 4.1.3.18
   TPP + (2S)-2-hydroxy-2-methyl-3-oxobutanoate ⇌ Pyruvate + 2-Hydroxyethyl-ThPP  (cytosol)
   Genes: NC_017080_1_2237803_2239542

12. pyruvate:2-oxobutanoate acetaldehydetransferase (decarboxylating), EC 2.2.1.6, 4.1.3.18
   Pyruvate + H+ + 2-Oxobutyrate → CO2 + 2-Aceto-2-hydroxybutanoate  (cytosol)
   Genes: NC_017080_1_2237803_2239542

13. ketol-acid reductoisomerase (2-Acetolactate), EC 1.1.1.86, 1.1.1.89
   H+ + NADPH + 2-Aceto-2-hydroxybutanoate ⇌ NADP + 2,3-Dihydroxy-3-methylvalerate  (cytosol)
   Genes: NC_017080_1_2303557_2302574

14. (R)-2,3-Dihydroxy-3-methylpentanoate hydro-lyase, EC 4.2.1.9
   2,3-Dihydroxy-3-methylvalerate → H2O + 3MOP  (cytosol)
   Genes: NC_017080_1_2591781_2593451

15. dihydroxy-acid dehydratase (2,3-dihydroxy-3-methylpentanoate), EC 4.2.1.9
   2,3-Dihydroxy-3-methylvalerate → H2O + (R)-2-Oxo-3-methylpentanoate  (cytosol)
   Genes: NC_017080_1_2591781_2593451

16. pyruvate:pyruvate acetaldehydetransferase (decarboxylating), EC 2.2.1.6, 4.1.3.18
   2 Pyruvate + H+ → CO2 + (2S)-2-hydroxy-2-methyl-3-oxobutanoate  (cytosol)
   Genes: NC_017080_1_2237803_2239542

Genes: NC_017080_1_2237803_2239542, NC_017080_1_33250_32198, NC_017080_1_2591781_2593451, NC_017080_1_2174414_2175802, NC_017080_1_2303557_2302574